Tryptophan metabolism in Escherichia coli MP020940 1
Subsystem of AGORA2 Escherichia coli MP020940 1, a genome-scale metabolic model of Escherichia coli MP020940 1, version 2.01. It holds 18 reactions and 26 genes.

1. 5-Hydroxy-L-Tryptophan Decarboxy-Lyase (5HLTDL), EC 4.1.1.28
   5-hydroxy-L-tryptophan + H+ => CO2 + Serotonin  (cytosol)
   Genes: WP_001005600.1 or ECMP0209401_RS23455

2. 5-Hydroxykynurenamine Decarboxy-Lyase (5HXKYNDCL), EC 4.1.1.28
   5-hydroxykynurenine + H+ => 5-Hydroxykynurenamine + CO2  (cytosol)
   Genes: ECMP0209401_RS23455 or WP_001005600.1

3. Acetyl Coenzyme A C-Acetyltransferase (ACACT1r), EC 2.3.1.9
   2 Acetyl-CoA <=> Acetoacetyl-CoA + CoA  (cytosol)
   Genes: (WP_000438788.1 or WP_000531909.1 or ECMP0209401_RS22820 or ECMP0209401_RS14300) or (WP_000656045.1 or ECMP0209401_RS14300 or ECMP0209401_RS17455 or ECMP0209401_RS22820)

4. anthranilate synthase (ANS), EC 4.1.3.27
   chorismate + L-glutamine => anthranilate + L-glutamate + H+ + Pyruvate  (cytosol)
   Genes: 1116140.3.1597_1.peg

5. anthranilate phosphoribosyltransferase (ANPRT), EC 2.4.2.18
   anthranilate + 5-Phospho-alpha-D-ribose 1-diphosphate => Diphosphate + N-(5-Phospho-D-ribosyl)anthranilate  (cytosol)
   Genes: 1116140.3.1596_5.peg

6. phosphoribosylanthranilate isomerase (PRAI), EC 5.3.1.24
   N-(5-Phospho-D-ribosyl)anthranilate <=> 1-(2-Carboxyphenylamino)-1-deoxy-D-ribulose 5-phosphate  (cytosol)
   Genes: 1116140.3.1595_9_6.peg

7. indole-3-glycerol-phosphate synthase (IGPS), EC 4.1.1.48
   1-(2-Carboxyphenylamino)-1-deoxy-D-ribulose 5-phosphate + H+ => C-(3-Indolyl)-glycerol 3-phosphate + CO2 + H2O  (cytosol)
   Genes: 1116140.3.1595_9_6.peg

8. tryptophan synthase (indoleglycerol phosphate) (TRPS1), EC 4.2.1.20
   C-(3-Indolyl)-glycerol 3-phosphate + L-serine => Glyceraldehyde 3-phosphate + H2O + L-tryptophan  (cytosol)
   Genes: 1116140.3.1593_10.peg or 1116140.3.1594_11.peg

9. (1S,2R)-1-C-(indol-3-yl)glycerol 3-phosphate (TRPS3r), EC 4.2.1.20
   C-(3-Indolyl)-glycerol 3-phosphate <=> Glyceraldehyde 3-phosphate + Indole  (cytosol)
   Genes: (ECMP0209401_RS08050 and ECMP0209401_RS08045) or ECMP0209401_RS02810

10. tryptophan synthase (indole) (TRPS2), EC 4.2.1.122, 4.2.1.20
   Indole + L-serine => H2O + L-tryptophan  (cytosol)
   Genes: (ECMP0209401_RS08050 and ECMP0209401_RS08045) or ECMP0209401_RS02810

11. L-Tryptophan Decarboxy-Lyase (LTDCL), EC 4.1.1.28
   H+ + L-tryptophan => CO2 + Tryptamine  (cytosol)
   Genes: ECMP0209401_RS23455 or WP_001005600.1

12. Tryptophan 2-monooxygenase (L_TRPCOO), EC 1.13.12.3
   O2 + L-tryptophan => CO2 + H2O + Indole-3-acetamide  (cytosol)

13. Tryptophanase (L-tryptophan) irreversible (TRPAS2i)
   H2O + L-tryptophan => Indole + Ammonium + Pyruvate  (cytosol)

14. anthranilate synthase 2 (ANS2), EC 4.1.3.27
   chorismate + Ammonium => anthranilate + H2O + H+ + Pyruvate  (cytosol)
   Genes: (ECMP0209401_RS08065 and ECMP0209401_RS08060) or (ECMP0209401_RS02640 or WP_000052173.1)

15. 5-(2-Formylethyl)-4,6-dihydroxypicolinate: NADP+ Oxidoreductase (FEDHPNTOR)
   5-(beta-Formylethyl)-4,6-dihydroxypicolinate + H2O + NADP+ <=> 5-(beta-Carboxyethyl)-4,6-dihydroxypicolinate + 2 H+ + NADPH  (cytosol)
   Genes: WP_001289165.1 or WP_000799956.1 or ECMP0209401_RS20605

16. 5-(2-Formylethyl)-4,6-dihydroxypicolinate: NAD+ Oxidoreductase (FEDHPOR)
   5-(beta-Formylethyl)-4,6-dihydroxypicolinate + H2O + NAD+ <=> 5-(beta-Carboxyethyl)-4,6-dihydroxypicolinate + 2 H+ + NADH  (cytosol)
   Genes: WP_001289165.1 or WP_000799956.1 or ECMP0209401_RS20605

17. Catalase (HMR_4227), EC 1.11.1.6
   2 3-hydroxyanthranilate + 4 O2 => Cinnavalininate + 2 Hydrogen peroxide + 4 H+ + 2 superoxide  (cytosol)
   Genes: ECMP0209401_RS23385 or ECMP0209401_RS11045

18. Picolinic Acid Decarboxylase (PCLAD), EC 4.1.1.45
   cis,cis-2-amino-3-(3-oxoprop-1-enyl)but-2-enedioate + H+ => 2-aminomuconate 6-semialdehyde(1-) + CO2  (cytosol)
   Genes: WP_001298201.1

Genes: WP_001005600.1, ECMP0209401_RS23455, WP_000438788.1, WP_000531909.1, ECMP0209401_RS22820, ECMP0209401_RS14300, WP_000656045.1, ECMP0209401_RS17455, 1116140.3.1596_5.peg, 1116140.3.1597_1.peg, ECMP0209401_RS08065, ECMP0209401_RS08060, ECMP0209401_RS02640, WP_000052173.1, WP_001289165.1, WP_000799956.1, ECMP0209401_RS20605, ECMP0209401_RS23385, ECMP0209401_RS11045, 1116140.3.1595_9_6.peg, WP_001298201.1, 1116140.3.1593_10.peg, 1116140.3.1594_11.peg, ECMP0209401_RS08050, ECMP0209401_RS08045, ECMP0209401_RS02810